Lactobacillus agilis strain UMNLA2 (Tjmoutinho/Lactobacillus): Histidine metabolism
Organism: Ligilactobacillus agilis
13 reactions and 12 genes.
The model file names no subsystems; reactions are grouped by the subsystem or pathway that their identifiers have in BiGG, VMH, KEGG or MetaCyc, so a group may be only a fragment of its pathway.

reaction | equation | compartment | EC | gene rule | PMID
rxn02320_c: 5-Amino-2-oxopentanoate:2-oxoglutarate aminotransferase | 2-Oxoglutarate + L-histidinol-phosphate <-> L-Glutamate + imidazole acetol-phosphate | cytosol | 2.6.1.9 | 1601_._15_._peg_._450 | -
rxn01639_c: N-Formimino-L-glutamate formiminohydrolase | L-Glutamate + Formamide -> H2O + N-Formimino-L-glutamate | cytosol | 3.5.3.8 | 1601_._15_._peg_._826 | -
rxn01641_c: 5-Formiminotetrahydrofolate:L-glutamate N-formiminotransferase | L-Glutamate + 5-Formiminotetrahydrofolate <-> Tetrahydrofolate + N-Formimino-L-glutamate | cytosol | 2.1.2.5 | 1601_._15_._peg_._1703 | -
rxn00789_c: 1-(5-phospho-D-ribosyl)-ATP:diphosphate phospho-alpha-D-ribosyl-transferase | ATP + PRPP -> PPi + H+ + Phosphoribosyl-ATP | cytosol | 2.4.2.17 | 1601_._15_._peg_._459 | -
rxn02834_c: Phosphoribosyl-ATP pyrophosphohydrolase | H2O + Phosphoribosyl-ATP -> PPi + 2 H+ + Phosphoribosyl-AMP | cytosol | 3.6.1.31 | 1601_._15_._peg_._451 and 1601_._15_._peg_._452 | -
rxn02835_c: 1-(5-phospho-D-ribosyl)-AMP 1,6-hydrolase | H2O + Phosphoribosyl-AMP <-> phosphoribosylformiminoaicar-phosphate | cytosol | 3.5.4.19 | 1601_._15_._peg_._451 and 1601_._15_._peg_._452 | -
rxn03175_c: N-(5'-Phospho-D-ribosylformimino)-5-amino-1- (5''-phospho-D-ribosyl)-4-imidazolecarboxamide ketol-isomerase | H+ + phosphoribosylformiminoaicar-phosphate <-> phosphoribulosylformimino-AICAR-phosphate | cytosol | 5.3.1.16 | 1601_._15_._peg_._454 | -
rxn03135_c: Imidazole-glycerol-3-phosphate synthase | L-Glutamine + phosphoribulosylformimino-AICAR-phosphate -> L-Glutamate + 2 H+ + D-erythro-imidazol-glycerol-phosphate + AICAR | cytosol | 2.4.2.-, 4.1.3.-, 4.3.2.10 | 1601_._15_._peg_._453 | -
rxn02473_c: D-erythro-1-(Imidazol-4-yl)glycerol 3-phosphate hydro-lyase | D-erythro-imidazol-glycerol-phosphate -> H2O + imidazole acetol-phosphate | cytosol | 4.2.1.19 | 1601_._15_._peg_._456 | -
rxn02160_c: L-Histidinol-phosphate phosphohydrolase | H2O + L-histidinol-phosphate -> Phosphate + L-Histidinol | cytosol | 3.1.3.15 | 1601_._15_._peg_._460 | -
rxn02159_c: L-Histidinol:NAD+ oxidoreductase | NAD + L-Histidinol <-> NADH + H+ + L-Histidinal | cytosol | 1.1.1.23 | 1601_._15_._peg_._457 or 1601_._15_._peg_._457 | -
rxn00863_c: L-Histidinal:NAD+ oxidoreductase | H2O + NAD + L-Histidinal -> NADH + 2 H+ + L-Histidine | cytosol | 1.1.1.23 | 1601_._15_._peg_._457 or 1601_._15_._peg_._457 | -
rxn00376_c: N-Formyl-L-aspartate amidohydrolase | H2O + N-Formyl-L-aspartate <-> L-Aspartate + Formate | cytosol | 3.5.1.15, 3.5.1.8 | 1601_._15_._peg_._1599 | -

Genes: 1601_._15_._peg_._450, 1601_._15_._peg_._459, 1601_._15_._peg_._460, 1601_._15_._peg_._457, 1601_._15_._peg_._451, 1601_._15_._peg_._452, 1601_._15_._peg_._454, 1601_._15_._peg_._1599, 1601_._15_._peg_._453, 1601_._15_._peg_._826, 1601_._15_._peg_._456, 1601_._15_._peg_._1703